One subsystem of FNEB7-bin-1 (celawson87/reverseEcology), a genome-scale metabolic model of an organism or community that the file does not name: 6 reactions and 7 genes.
The model file names no subsystems; reactions are grouped by the subsystem or pathway that their identifiers have in BiGG, VMH, KEGG or MetaCyc, so a group may be only a fragment of its pathway.

1. L-Tyrosine:2-oxoglutarate aminotransferase, EC 2.6.1.1, 2.6.1.5, 2.6.1.57
   2-Oxoglutarate + L-Tyrosine <-> L-Glutamate + p-hydroxyphenylpyruvate  (cytosol)
   Genes: FNEB7-bin-1_CDS_2579 or FNEB7-bin-1_CDS_2628

2. Chorismate hydroxymutase, EC 5.4.4.2, 5.4.99.6
   Chorismate <-> Isochorismate  (cytosol)
   Genes: FNEB7-bin-1_CDS_2070 or FNEB7-bin-1_CDS_2070 or FNEB7-bin-1_CDS_2070

3. 2 succinyl 5 enolpyruvyl 6 hydroxy 3 cyclohexene 1 carboxylate synthase, EC 2.2.1.9
   2-Oxoglutarate + H+ + Isochorismate -> CO2 + 2-Succinyl-5-enolpyruvyl-6-hydroxy-3-cyclohexene-1-carboxylate  (cytosol)
   Genes: FNEB7-bin-1_CDS_2069

4. 1R 6R 6 hydroxy 2 succinylcyclohexa 2 4 diene 1 carboxylate hydrolyase 2 succinylbenzoate forming, EC 4.2.1.113
   SHCHC -> H2O + Succinylbenzoate  (cytosol)
   Genes: FNEB7-bin-1_CDS_2068

5. O-Succinylbenzoate:CoA ligase (AMP-forming), EC 6.2.1.26
   ATP + CoA + Succinylbenzoate -> PPi + AMP + H+ + Succinylbenzoyl-CoA  (cytosol)
   Genes: FNEB7-bin-1_CDS_2066

6. 4 2 carboxyphenyl 4 oxobutanoyl CoA dehydratase cyclizing, EC 4.1.3.36
   H+ + Succinylbenzoyl-CoA -> H2O + 1,4-Dihydroxy-2-naphthoyl-CoA  (cytosol)
   Genes: FNEB7-bin-1_CDS_2067

Subsystem: Ubiquinone and other terpenoid-quinone biosynthesis